Biosynthesis of secondary metabolites - Nonlabens marinus (part 2 of 2)
KEGG pathway nmf01110
Organism: Nonlabens marinus (Prokaryotes > Bacteria > Bacteroidota > Nonlabens)
Genes are placed on KEGG's reference pathway by orthology. The organism may not use every step.
Only part of this genome's gene assignments is listed here.

Further reactions:
  ADP-glucose <=> Amylose. ADP-glucose + Amylose <=> ADP + Amylose (R02421, EC 2.4.1.21). Catalysed by starch synthase: NMS_0717.
  Ammonia <=> L-Glutamine. ATP + L-Glutamate + Ammonia <=> ADP + Orthophosphate + L-Glutamine (R00253, EC 6.3.1.2). Catalysed by glutamine synthetase: NMS_1814.
  L-Glutamine <=> Carbamoyl phosphate. 2 ATP + L-Glutamine + HCO3- + H2O <=> 2 ADP + Orthophosphate + L-Glutamate + Carbamoyl phosphate (R00575, EC 6.3.5.5). Catalysed by carbamoyl-phosphate synthase large subunit: NMS_2570; carbamoyl-phosphate synthase small subunit: NMS_0209.
  Canthaxanthin <=> Phoenicoxanthin. Canthaxanthin + 2 Reduced ferredoxin + H+ + Oxygen <=> Phoenicoxanthin + 2 Oxidized ferredoxin + H2O (R07568, EC 1.14.15.24). Catalysed by beta-carotene 3-hydroxylase: NMS_0120.
  Phoenicoxanthin <=> Astaxanthin. Phoenicoxanthin + 2 Reduced ferredoxin + H+ + Oxygen <=> Astaxanthin + 2 Oxidized ferredoxin + H2O (R07572, EC 1.14.15.24). Catalysed by beta-carotene 3-hydroxylase: NMS_0120.
  L-Arogenate <=> L-Phenylalanine. L-Arogenate <=> L-Phenylalanine + H2O + CO2 (R00691, EC 4.2.1.51). Catalysed by prephenate dehydratase: NMS_0377.
  L-Histidine => Hercynine. L-Histidine + 3 S-Adenosyl-L-methionine + H+ <=> Hercynine + 3 S-Adenosyl-L-homocysteine (R01169, EC 2.1.1.44). Catalysed by L-histidine Nalpha-methyltransferase: NMS_0490.
  trans,trans-Farnesyl diphosphate <=> di-trans,poly-cis-Undecaprenyl diphosphate. trans,trans-Farnesyl diphosphate + 8 Isopentenyl diphosphate <=> di-trans,poly-cis-Undecaprenyl diphosphate + 8 Diphosphate (R06447, EC 2.5.1.31). Catalysed by undecaprenyl diphosphate synthase: NMS_1038.
  trans,trans-Farnesyl diphosphate <=> all-trans-Octaprenyl diphosphate. trans,trans-Farnesyl diphosphate + 5 Isopentenyl diphosphate <=> all-trans-Octaprenyl diphosphate + 5 Diphosphate (R09248, EC 2.5.1.90). Catalysed by octaprenyl-diphosphate synthase: NMS_0361.
  S-Farnesyl protein <=> Protein C-terminal S-farnesyl-L-cysteine. S-Farnesyl protein + H2O <=> Protein C-terminal S-farnesyl-L-cysteine + Peptide (R09845, EC 3.4.24.84). Catalysed by STE24 endopeptidase: NMS_2302.
  Acyl-carrier protein + Malonyl-CoA <=> Malonyl-[acyl-carrier protein]. Malonyl-CoA + Acyl-carrier protein <=> CoA + Malonyl-[acyl-carrier protein] (R01626, EC 2.3.1.39). Catalysed by [acyl-carrier-protein] S-malonyltransferase: NMS_1097.
  Acetyl-CoA <=> Malonyl-CoA. ATP + Acetyl-CoA + HCO3- <=> ADP + Orthophosphate + Malonyl-CoA (R00742, EC 6.4.1.2). Catalysed by acetyl-CoA carboxylase, biotin carboxylase subunit: NMS_0787; acetyl-CoA carboxylase carboxyl transferase subunit alpha: NMS_0105; acetyl-CoA carboxylase carboxyl transferase subunit beta: NMS_1301; acetyl-CoA carboxylase biotin carboxyl carrier protein: NMS_0789.
  Acetaldehyde <=> Acetate. Acetaldehyde + NAD+ + H2O <=> Acetate + NADH + H+ (R00710, EC 1.2.1.3). Catalysed by aldehyde dehydrogenase (NAD+): NMS_2446.
  Acetate <=> Acetyl-CoA. ATP + Acetate + CoA <=> AMP + Diphosphate + Acetyl-CoA (R00235, EC 6.2.1.1). Catalysed by acetyl-CoA synthetase: NMS_2006.
  Propanoyl-CoA + Acetyl-CoA <=> 2-Methylacetoacetyl-CoA. Propanoyl-CoA + Acetyl-CoA <=> CoA + 2-Methylacetoacetyl-CoA (R00927, EC 2.3.1.16). Catalysed by acetyl-CoA acyltransferase: NMS_2616.
  Malonyl-CoA <=> Dodecanoyl-[acyl-carrier protein]. Malonyl-CoA + Acetyl-CoA <=> Dodecanoyl-[acyl-carrier protein] (R11671). Catalysed by enoyl-[acyl-carrier protein] reductase I: NMS_1876; [acyl-carrier-protein] S-malonyltransferase: NMS_1097.
  Oxaloacetate <=> Phosphoenolpyruvate. ATP + Oxaloacetate <=> ADP + Phosphoenolpyruvate + CO2 (R00341, EC 4.1.1.49). Catalysed by phosphoenolpyruvate carboxykinase (ATP): NMS_1142.
  Pyruvate <=> Phosphoenolpyruvate. ATP + Pyruvate <=> ADP + Phosphoenolpyruvate (R00200, EC 2.7.1.40). Catalysed by pyruvate kinase: NMS_0592.
  Pyruvate <=> Acetyl-CoA. Pyruvate + CoA + NAD+ <=> Acetyl-CoA + CO2 + NADH + H+ (R00209, EC 1.2.1.104). Catalysed by pyruvate dehydrogenase E1 component subunit alpha: NMS_1450; pyruvate dehydrogenase E1 component subunit beta: NMS_0498; pyruvate dehydrogenase E2 component (dihydrolipoyllysine-residue acetyltransferase): NMS_1451.
  Sinapyl alcohol <=> Syringyl lignin (R03919, EC 1.11.1.21). Catalysed by catalase-peroxidase: NMS_2203.
  L-Tyrosine <=> 3-(4-Hydroxyphenyl)pyruvate. L-Tyrosine + 2-Oxoglutarate <=> 3-(4-Hydroxyphenyl)pyruvate + L-Glutamate (R00734, EC 2.6.1.9). Catalysed by histidinol-phosphate aminotransferase: NMS_0292.
  Coniferyl alcohol <=> Guaiacyl lignin (R02596, EC 1.11.1.21). Catalysed by catalase-peroxidase: NMS_2203.
  4-Coumaryl alcohol <=> p-Hydroxyphenyl lignin (R04007, EC 1.11.1.21). Catalysed by catalase-peroxidase: NMS_2203.
  all-trans-Neurosporene <=> beta-Zeacarotene (R04801, EC 5.5.1.19). Catalysed by lycopene beta-cyclase: NMS_0123.
  Dimethylallyl diphosphate <=> tRNA containing 6-isopentenyladenosine. Dimethylallyl diphosphate + tRNA adenine <=> Diphosphate + tRNA containing 6-isopentenyladenosine (R01122, EC 2.5.1.75). Catalysed by tRNA dimethylallyltransferase: NMS_1882.
  L-Valine <=> 3-Methyl-2-oxobutanoic acid. L-Valine + H2O + NAD+ <=> 3-Methyl-2-oxobutanoic acid + Ammonia + NADH + H+ (R01434, EC 1.4.1.9). Catalysed by leucine dehydrogenase: NMS_1555.
  L-Isoleucine <=> (S)-3-Methyl-2-oxopentanoic acid. L-Isoleucine + NAD+ + H2O <=> (S)-3-Methyl-2-oxopentanoic acid + Ammonia + NADH + H+ (R02196, EC 1.4.1.9). Catalysed by leucine dehydrogenase: NMS_1555.
  2-Oxoglutarate <=> Succinyl-CoA. 2-Oxoglutarate + CoA + NAD+ <=> Succinyl-CoA + CO2 + NADH + H+ (R08549, EC 1.2.1.105). Catalysed by 2-oxoglutarate dehydrogenase E1 component: NMS_1092; 2-oxoglutarate dehydrogenase E2 component (dihydrolipoamide succinyltransferase): NMS_1093.
  L-Glutamate <=> L-Glutamyl 5-phosphate. ATP + L-Glutamate <=> ADP + L-Glutamyl 5-phosphate (R00239, EC 2.7.2.11). Catalysed by glutamate 5-kinase: NMS_2294.
  Uroporphyrinogen I <=> Coproporphyrinogen I. Uroporphyrinogen I <=> Coproporphyrinogen I + 4 CO2 (R04972, EC 4.1.1.37). Catalysed by uroporphyrinogen decarboxylase: NMS_0612.
  Coproporphyrinogen III <=> Coproporphyrin III. Coproporphyrinogen III + 3 Oxygen <=> Coproporphyrin III + 3 Hydrogen peroxide (R04178, EC 1.3.3.15). Catalysed by protoporphyrinogen/coproporphyrinogen III oxidase: NMS_1677.
  Protoporphyrin <=> Magnesium protoporphyrin. ATP + Protoporphyrin + Magnesium cation + H2O <=> ADP + Orthophosphate + Magnesium protoporphyrin + 2 H+ (R03877, EC 6.6.1.1). Catalysed by magnesium chelatase subunit I: NMS_1894.
  Heme <=> Heme O. Heme + H2O + trans,trans-Farnesyl diphosphate <=> Heme O + Diphosphate (R07411, EC 2.5.1.141). Catalysed by heme o synthase: NMS_0665.
  Heme O <=> Heme A. Heme O + H2O + 2 Acceptor <=> Heme A + 2 Reduced acceptor (R07412, EC 1.17.99.9). Catalysed by heme a synthase: NMS_2606.
  3-Phospho-D-glycerate <=> 3-Phospho-D-glyceroyl phosphate. ATP + 3-Phospho-D-glycerate <=> ADP + 3-Phospho-D-glyceroyl phosphate (R01512, EC 2.7.2.3). Catalysed by phosphoglycerate kinase: NMS_0837.
  L-Serine <=> Pyruvate. L-Serine <=> Pyruvate + Ammonia (R00220, EC 4.3.1.17). Catalysed by L-serine dehydratase: NMS_2397.
  O-Phospho-L-serine <=> 3-Phosphonooxypyruvate. O-Phospho-L-serine + 2-Oxoglutarate <=> 3-Phosphonooxypyruvate + L-Glutamate (R04173, EC 2.6.1.52). Catalysed by phosphoserine aminotransferase: NMS_2490.
  L-Cystathionine <=> L-Cysteine. L-Cystathionine + H2O <=> L-Cysteine + Ammonia + 2-Oxobutanoate (R01001, EC 4.4.1.1). Catalysed by cystathionine gamma-lyase: NMS_0051.
  L-Cystathionine <=> L-Homocysteine. L-Cystathionine + H2O <=> L-Homocysteine + Ammonia + Pyruvate (R01286, EC 4.4.1.13). Catalysed by cysteine-S-conjugate beta-lyase: NMS_0571.
  2-Phospho-D-glycerate <=> Phosphoenolpyruvate. 2-Phospho-D-glycerate <=> Phosphoenolpyruvate + H2O (R00658, EC 4.2.1.11). Catalysed by enolase 1/2/3: NMS_0208.
  2-Phospho-D-glycerate <=> 3-Phospho-D-glycerate (R01518, EC 5.4.2.12). Catalysed by 2,3-bisphosphoglycerate-independent phosphoglycerate mutase: NMS_1336.
  Ammonia <=> L-Glutamine. L-Glutamine + H2O <=> L-Glutamate + Ammonia (R00256, EC 6.3.5.5). Catalysed by carbamoyl-phosphate synthase large subunit: NMS_2570; carbamoyl-phosphate synthase small subunit: NMS_0209.
  L-Proline <=> (S)-1-Pyrroline-5-carboxylate. L-Proline + NAD+ <=> (S)-1-Pyrroline-5-carboxylate + NADH + H+ (R01248, EC 1.5.1.2). Catalysed by pyrroline-5-carboxylate reductase: NMS_2293.
  L-Proline <=> (S)-1-Pyrroline-5-carboxylate. L-Proline + NADP+ <=> (S)-1-Pyrroline-5-carboxylate + NADPH + H+ (R01251, EC 1.5.1.2). Catalysed by pyrroline-5-carboxylate reductase: NMS_2293.
  L-Proline <=> (S)-1-Pyrroline-5-carboxylate. L-Proline + Quinone <=> (S)-1-Pyrroline-5-carboxylate + Hydroquinone (R01253, EC 1.5.5.2). Catalysed by proline dehydrogenase: NMS_2228.
  Links D-Glyceraldehyde and D-Glycerate. D-Glyceraldehyde + NAD+ + H2O <=> D-Glycerate + NADH + H+ (R01752, EC 1.2.1.3). Catalysed by aldehyde dehydrogenase (NAD+): NMS_2446.
  CDP-diacylglycerol <=> Phosphatidylserine. CDP-diacylglycerol + L-Serine <=> CMP + Phosphatidylserine (R01800, EC 2.7.8.8). Catalysed by CDP-diacylglycerol---serine O-phosphatidyltransferase: NMS_1753.
  Phosphatidylserine <=> Phosphatidylethanolamine. Phosphatidylserine <=> Phosphatidylethanolamine + CO2 (R02055, EC 4.1.1.65). Catalysed by phosphatidylserine decarboxylase: NMS_0265.
  Phosphatidate <=> CDP-diacylglycerol. CTP + Phosphatidate <=> Diphosphate + CDP-diacylglycerol (R01799, EC 2.7.7.41). Catalysed by phosphatidate cytidylyltransferase: NMS_0264.
  1,2-Diacyl-sn-glycerol <=> Phosphatidate. ATP + 1,2-Diacyl-sn-glycerol <=> ADP + Phosphatidate (R02240, EC 2.7.1.107). Catalysed by diacylglycerol kinase (ATP): NMS_2699.
  ADP <=> ATP. ATP + NDP <=> ADP + Nucleoside triphosphate (R00331, EC 2.7.4.6). Catalysed by nucleoside-diphosphate kinase: NMS_2259.
  L-Ornithine <=> L-Glutamate 5-semialdehyde. L-Ornithine + 2-Oxoglutarate <=> L-Glutamate 5-semialdehyde + L-Glutamate (R00667, EC 2.6.1.13). Catalysed by ornithine--oxo-acid transaminase: NMS_1589.
  L-Glutamate 5-semialdehyde <=> L-Glutamyl 5-phosphate. L-Glutamate 5-semialdehyde + Orthophosphate + NADP+ <=> L-Glutamyl 5-phosphate + NADPH + H+ (R03313, EC 1.2.1.41). Catalysed by glutamate-5-semialdehyde dehydrogenase: NMS_2295.
  sn-Glycerol 3-phosphate <=> Glycerone phosphate. sn-Glycerol 3-phosphate + NAD+ <=> Glycerone phosphate + NADH + H+ (R00842, EC 1.1.1.94). Catalysed by glycerol-3-phosphate dehydrogenase (NAD(P)+): NMS_0621.
  sn-Glycerol 3-phosphate <=> Glycerone phosphate. sn-Glycerol 3-phosphate + NADP+ <=> Glycerone phosphate + NADPH + H+ (R00844, EC 1.1.1.94). Catalysed by glycerol-3-phosphate dehydrogenase (NAD(P)+): NMS_0621.
  D-Ribulose 5-phosphate <=> D-Xylulose 5-phosphate (R01529, EC 5.1.3.1). Catalysed by ribulose-phosphate 3-epimerase: NMS_1291.
  2-Polyprenyl-6-methoxy-1,4-benzoquinone <=> 2-Polyprenyl-3-methyl-6-methoxy-1,4-benzoquinone. 2-Polyprenyl-6-methoxy-1,4-benzoquinone + S-Adenosyl-L-methionine <=> 2-Polyprenyl-3-methyl-6-methoxy-1,4-benzoquinone + S-Adenosyl-L-homocysteine (R08774). Catalysed by demethylmenaquinone methyltransferase / 2-methoxy-6-polyprenyl-1,4-benzoquinol methylase: NMS_1306.
  D-Fructose 6-phosphate <=> D-Fructose 1,6-bisphosphate. ATP + D-Fructose 6-phosphate <=> ADP + D-Fructose 1,6-bisphosphate (R00756, EC 2.7.1.11). Catalysed by 6-phosphofructokinase 1: NMS_2190.
  D-Fructose 1,6-bisphosphate <=> Glycerone phosphate + D-Glyceraldehyde 3-phosphate (R01068, EC 4.1.2.13). Catalysed by fructose-bisphosphate aldolase, class II: NMS_1302.
  D-Glyceraldehyde 3-phosphate <=> Glycerone phosphate (R01015, EC 5.3.1.1). Catalysed by triosephosphate isomerase (TIM): NMS_1684.
  D-Glyceraldehyde 3-phosphate <=> 3-Phospho-D-glyceroyl phosphate. D-Glyceraldehyde 3-phosphate + Orthophosphate + NAD+ <=> 3-Phospho-D-glyceroyl phosphate + NADH + H+ (R01061, EC 1.2.1.12). Catalysed by glyceraldehyde 3-phosphate dehydrogenase (phosphorylating): NMS_0275.
  D-Glyceraldehyde 3-phosphate + D-Fructose 6-phosphate <=> D-Erythrose 4-phosphate + D-Xylulose 5-phosphate. D-Fructose 6-phosphate + D-Glyceraldehyde 3-phosphate <=> D-Erythrose 4-phosphate + D-Xylulose 5-phosphate (R01067, EC 2.2.1.1). Catalysed by transketolase: NMS_0111.
  D-Glyceraldehyde 3-phosphate + Sedoheptulose 7-phosphate <=> D-Xylulose 5-phosphate + D-Ribose 5-phosphate. Sedoheptulose 7-phosphate + D-Glyceraldehyde 3-phosphate <=> D-Ribose 5-phosphate + D-Xylulose 5-phosphate (R01641, EC 2.2.1.1). Catalysed by transketolase: NMS_0111.
  D-Ribose 5-phosphate <=> 5-Phospho-alpha-D-ribose 1-diphosphate. ATP + D-Ribose 5-phosphate <=> AMP + 5-Phospho-alpha-D-ribose 1-diphosphate (R01049, EC 2.7.6.1). Catalysed by ribose-phosphate pyrophosphokinase: NMS_0441.
  D-Ribose 5-phosphate <=> D-Ribulose 5-phosphate (R01056, EC 5.3.1.6). Catalysed by ribose 5-phosphate isomerase B: NMS_0817.
  D-Glyceraldehyde 3-phosphate + Sedoheptulose 7-phosphate <=> D-Erythrose 4-phosphate + D-Fructose 6-phosphate. Sedoheptulose 7-phosphate + D-Glyceraldehyde 3-phosphate <=> D-Erythrose 4-phosphate + D-Fructose 6-phosphate (R08575, EC 2.2.1.2). Catalysed by transaldolase: NMS_1820.
  D-Fructose 6-phosphate <=> D-Fructose 1,6-bisphosphate. D-Fructose 1,6-bisphosphate + H2O <=> D-Fructose 6-phosphate + Orthophosphate (R00762, EC 3.1.3.11). Catalysed by fructose-1,6-bisphosphatase I: NMS_0460.
  2-Oxoadipate <=> Glutaryl-CoA. 2-Oxoadipate + CoA + NAD+ <=> Glutaryl-CoA + CO2 + NADH + H+ (R01933, EC 1.2.1.-). Catalysed by 2-oxoglutarate dehydrogenase E2 component (dihydrolipoamide succinyltransferase): NMS_1093.
  Indole <=> L-Tryptophan. L-Serine + Indole <=> L-Tryptophan + H2O (R00674, EC 4.2.1.20). Catalysed by tryptophan synthase alpha chain: NMS_0289; tryptophan synthase beta chain: NMS_0288.
  L-Arginine <=> Agmatine. L-Arginine <=> Agmatine + CO2 (R00566, EC 4.1.1.19). Catalysed by arginine decarboxylase: NMS_0350.
  N1-(3-Aminopropyl)agmatine <=> Spermidine. N1-(3-Aminopropyl)agmatine + H2O <=> Spermidine + Urea (R10347, EC 3.5.3.24). Catalysed by N1-aminopropylagmatine ureohydrolase: NMS_0351.
  Prephenate <=> 3-(4-Hydroxyphenyl)pyruvate. Prephenate + NAD+ <=> 3-(4-Hydroxyphenyl)pyruvate + CO2 + NADH + H+ (R01728, EC 1.3.1.12). Catalysed by prephenate dehydrogenase: NMS_0375.
  Isocitrate <=> Oxalosuccinate. Isocitrate + NADP+ <=> Oxalosuccinate + NADPH + H+ (R01899, EC 1.1.1.42). Catalysed by isocitrate dehydrogenase: NMS_0049.
  Oxalosuccinate <=> 2-Oxoglutarate. Oxalosuccinate <=> 2-Oxoglutarate + CO2 (R00268, EC 1.1.1.42). Catalysed by isocitrate dehydrogenase: NMS_0049.
  (S)-Malate <=> Fumarate. (S)-Malate <=> Fumarate + H2O (R01082, EC 4.2.1.2). Catalysed by fumarate hydratase, class II: NMS_2363.
  D-Glucose 1-phosphate <=> alpha-D-Glucose 6-phosphate (R00959, EC 5.4.2.2). Catalysed by phosphoglucomutase: NMS_2600.
  alpha-D-Glucose 6-phosphate <=> beta-D-Glucose 6-phosphate (R02739, EC 5.3.1.9). Catalysed by glucose-6-phosphate isomerase: NMS_0559.
  alpha-D-Glucose 6-phosphate <=> beta-D-Fructose 6-phosphate (R02740, EC 5.3.1.9). Catalysed by glucose-6-phosphate isomerase: NMS_0559.
  alpha-D-Glucose 6-phosphate <=> D-Fructose 6-phosphate (R13199, EC 5.3.1.9). Catalysed by glucose-6-phosphate isomerase: NMS_0559.
  D-Glucose 1-phosphate <=> D-Glucose 6-phosphate (R08639, EC 5.4.2.2). Catalysed by phosphoglucomutase: NMS_2600.
  D-Glucose 6-phosphate <=> D-Fructose 6-phosphate (R00771, EC 5.3.1.9). Catalysed by glucose-6-phosphate isomerase: NMS_0559.
  Starch <=> Maltose + Dextrin. Starch <=> Dextrin + Maltose (R02112, EC 3.2.1.1). Catalysed by alpha-amylase: NMS_1952.
  Maltodextrin <=> Maltose. Maltodextrin + H2O <=> Maltose (R11262, EC 3.2.1.1). Catalysed by alpha-amylase: NMS_1952.
  Succinate <=> Succinyl-CoA. ATP + Succinate + CoA <=> ADP + Orthophosphate + Succinyl-CoA (R00405, EC 6.2.1.5). Catalysed by succinyl-CoA synthetase alpha subunit: NMS_2242; succinyl-CoA synthetase beta subunit: NMS_2223.
  Succinate <=> Fumarate. Quinone + Succinate <=> Hydroquinone + Fumarate (R02164, EC 1.3.5.1). Catalysed by succinate dehydrogenase flavoprotein subunit: NMS_0879; succinate dehydrogenase iron-sulfur subunit: NMS_0877; succinate dehydrogenase cytochrome b subunit: NMS_0880.
  L-Threonine <=> Glycine. L-Threonine <=> Glycine + Acetaldehyde (R00751, EC 4.1.2.48). Catalysed by threonine aldolase: NMS_2524.
  Links Echinenone and 3'-Hydroxyechinenone. Echinenone + 2 Reduced ferredoxin + H+ + Oxygen <=> 3'-Hydroxyechinenone + 2 Oxidized ferredoxin + H2O (R07561, EC 1.14.15.24). Catalysed by beta-carotene 3-hydroxylase: NMS_0120.
  Links 3'-Hydroxyechinenone and Adonixanthin. 3'-Hydroxyechinenone + 2 Reduced ferredoxin + H+ + Oxygen <=> Adonixanthin + 2 Oxidized ferredoxin + H2O (R07569, EC 1.14.15.24). Catalysed by beta-carotene 3-hydroxylase: NMS_0120.
  Echinenone <=> 3-Hydroxyechinenone. Echinenone + 2 Reduced ferredoxin + H+ + Oxygen <=> 3-Hydroxyechinenone + 2 Oxidized ferredoxin + H2O (R07562, EC 1.14.15.24). Catalysed by beta-carotene 3-hydroxylase: NMS_0120.
  3-Hydroxyechinenone <=> Adonixanthin. 3-Hydroxyechinenone + 2 Reduced ferredoxin + H+ + Oxygen <=> Adonixanthin + 2 Oxidized ferredoxin + H2O (R07570, EC 1.14.15.24). Catalysed by beta-carotene 3-hydroxylase: NMS_0120.
  Fe-coproporphyrin III <=> Coproporphyrin III. Fe-coproporphyrin III + 2 H+ <=> Coproporphyrin III + Fe2+ (R11329, EC 4.99.1.9). Catalysed by protoporphyrin/coproporphyrin ferrochelatase: NMS_0578.
  Aminofructose 6-phosphate <=> Iminoerythrose 4-phosphate. Aminofructose 6-phosphate + D-Ribose 5-phosphate <=> Iminoerythrose 4-phosphate + Sedoheptulose 7-phosphate (R06590, EC 2.2.1.1). Catalysed by transketolase: NMS_0111.
  4,4'-Diaponeurosporene <=> 4,4'-Diaponeurosporenic acid. 4,4'-Diaponeurosporene + 3 Reduced acceptor + 3 Oxygen <=> 4,4'-Diaponeurosporenic acid + 3 Acceptor + 4 H2O (R07654). Catalysed by diapolycopene oxygenase: NMS_0121.
  4,4'-Diapolycopene <=> 4,4'-Diapolycopenedial. 4,4'-Diapolycopene + 4 Reduced acceptor + 4 Oxygen <=> 4,4'-Diapolycopenedial + 4 Acceptor + 6 H2O (R09671, EC 1.14.99.44). Catalysed by diapolycopene oxygenase: NMS_0121.
  AMP <=> ADP. ATP + AMP <=> 2 ADP (R00127, EC 2.7.4.3). Catalysed by adenylate kinase: NMS_1456.
  IMP <=> 1-(5'-Phosphoribosyl)-5-formamido-4-imidazolecarboxamide. IMP + H2O <=> 1-(5'-Phosphoribosyl)-5-formamido-4-imidazolecarboxamide (R01127, EC 3.5.4.10). Catalysed by phosphoribosylaminoimidazolecarboxamide formyltransferase / IMP cyclohydrolase: NMS_1417.
  IMP <=> Xanthosine 5'-phosphate. IMP + NAD+ + H2O <=> Xanthosine 5'-phosphate + NADH + H+ (R01130, EC 1.1.1.205). Catalysed by IMP dehydrogenase: NMS_1694.
  Xanthosine 5'-phosphate <=> Xanthosine. Xanthosine 5'-phosphate + H2O <=> Xanthosine + Orthophosphate (R02719, EC 3.1.3.5). Catalysed by 5'-nucleotidase: NMS_1867; 5'/3'-nucleotidase: NMS_1426.
  Xanthosine <=> Xanthine. Xanthosine + Orthophosphate <=> Xanthine + alpha-D-Ribose 1-phosphate (R02297, EC 2.4.2.1). Catalysed by purine-nucleoside phosphorylase: NMS_1277.
  L-Asparagine <=> L-Aspartate. L-Asparagine + H2O <=> L-Aspartate + Ammonia (R00485, EC 3.5.1.1). Catalysed by L-asparaginase: NMS_0534; L-asparaginase / beta-aspartyl-peptidase: NMS_0726.
  L-Asparagine <=> L-Aspartate. ATP + L-Aspartate + L-Glutamine + H2O <=> AMP + Diphosphate + L-Asparagine + L-Glutamate (R00578, EC 6.3.5.4). Catalysed by asparagine synthase (glutamine-hydrolysing): NMS_1391.
  Ethanol <=> Acetaldehyde. Ethanol + NADP+ <=> Acetaldehyde + NADPH + H+ (R00746, EC 1.1.1.2). Catalysed by alcohol dehydrogenase (NADP+): NMS_1602; alcohol dehydrogenase (NADP+): NMS_1966, NMS_2353.
  5-Phosphoribosylamine <=> 5-Phospho-alpha-D-ribose 1-diphosphate. 5-Phosphoribosylamine + Diphosphate + L-Glutamate <=> L-Glutamine + 5-Phospho-alpha-D-ribose 1-diphosphate + H2O (R01072, EC 2.4.2.14). Catalysed by amidophosphoribosyltransferase: NMS_0596.
  L-Leucine <=> 4-Methyl-2-oxopentanoate. L-Leucine + H2O + NAD+ <=> 4-Methyl-2-oxopentanoate + Ammonia + NADH + H+ (R01088, EC 1.4.1.9). Catalysed by leucine dehydrogenase: NMS_1555.
  N-Acetylornithine <=> N-Acetyl-L-glutamate 5-semialdehyde. N-Acetylornithine + 2-Oxoglutarate <=> N-Acetyl-L-glutamate 5-semialdehyde + L-Glutamate (R02283, EC 2.6.1.11). Catalysed by acetylornithine/N-succinyldiaminopimelate aminotransferase: NMS_2710.
  (S)-3-Hydroxybutanoyl-CoA <=> Crotonoyl-CoA. (S)-3-Hydroxybutanoyl-CoA <=> Crotonoyl-CoA + H2O (R03026, EC 4.2.1.150). Catalysed by short-chain-enoyl-CoA hydratase: NMS_0979.
  5-Phosphoribosylamine <=> 5'-Phosphoribosylglycinamide. ATP + 5-Phosphoribosylamine + Glycine <=> ADP + Orthophosphate + 5'-Phosphoribosylglycinamide (R04144, EC 6.3.4.13). Catalysed by phosphoribosylamine---glycine ligase: NMS_0858.
  5'-Phosphoribosylglycinamide <=> 5'-Phosphoribosyl-N-formylglycinamide. 10-Formyltetrahydrofolate + 5'-Phosphoribosylglycinamide <=> Tetrahydrofolate + 5'-Phosphoribosyl-N-formylglycinamide (R04325, EC 2.1.2.2). Catalysed by phosphoribosylglycinamide formyltransferase 1: NMS_0587.
  5'-Phosphoribosyl-N-formylglycinamide <=> 2-(Formamido)-N1-(5'-phosphoribosyl)acetamidine. ATP + 5'-Phosphoribosyl-N-formylglycinamide + L-Glutamine + H2O <=> ADP + Orthophosphate + 2-(Formamido)-N1-(5'-phosphoribosyl)acetamidine + L-Glutamate (R04463, EC 6.3.5.3). Catalysed by phosphoribosylformylglycinamidine synthase: NMS_2368.
  2-(Formamido)-N1-(5'-phosphoribosyl)acetamidine <=> Aminoimidazole ribotide. ATP + 2-(Formamido)-N1-(5'-phosphoribosyl)acetamidine <=> ADP + Orthophosphate + Aminoimidazole ribotide (R04208, EC 6.3.3.1). Catalysed by phosphoribosylformylglycinamidine cyclo-ligase: NMS_1807.
  Aminoimidazole ribotide <=> 5-Carboxyamino-1-(5-phospho-D-ribosyl)imidazole. ATP + Aminoimidazole ribotide + HCO3- <=> ADP + Orthophosphate + 5-Carboxyamino-1-(5-phospho-D-ribosyl)imidazole (R07404, EC 6.3.4.18). Catalysed by 5-(carboxyamino)imidazole ribonucleotide synthase: NMS_1455.
  5-Carboxyamino-1-(5-phospho-D-ribosyl)imidazole <=> 1-(5-Phospho-D-ribosyl)-5-amino-4-imidazolecarboxylate (R07405, EC 5.4.99.18). Catalysed by 5-(carboxyamino)imidazole ribonucleotide mutase: NMS_1933.
  1-(5-Phospho-D-ribosyl)-5-amino-4-imidazolecarboxylate <=> 1-(5'-Phosphoribosyl)-5-amino-4-(N-succinocarboxamide)-imidazole. ATP + 1-(5-Phospho-D-ribosyl)-5-amino-4-imidazolecarboxylate + L-Aspartate <=> ADP + Orthophosphate + 1-(5'-Phosphoribosyl)-5-amino-4-(N-succinocarboxamide)-imidazole (R04591, EC 6.3.2.6). Catalysed by phosphoribosylaminoimidazole-succinocarboxamide synthase: NMS_2292.
  1-(5'-Phosphoribosyl)-5-amino-4-(N-succinocarboxamide)-imidazole <=> 1-(5'-Phosphoribosyl)-5-amino-4-imidazolecarboxamide. 1-(5'-Phosphoribosyl)-5-amino-4-(N-succinocarboxamide)-imidazole <=> Fumarate + 1-(5'-Phosphoribosyl)-5-amino-4-imidazolecarboxamide (R04559, EC 4.3.2.2). Catalysed by adenylosuccinate lyase: NMS_1901.
  1-(5'-Phosphoribosyl)-5-amino-4-imidazolecarboxamide <=> 1-(5'-Phosphoribosyl)-5-formamido-4-imidazolecarboxamide. 10-Formyltetrahydrofolate + 1-(5'-Phosphoribosyl)-5-amino-4-imidazolecarboxamide <=> Tetrahydrofolate + 1-(5'-Phosphoribosyl)-5-formamido-4-imidazolecarboxamide (R04560, EC 2.1.2.3). Catalysed by phosphoribosylaminoimidazolecarboxamide formyltransferase / IMP cyclohydrolase: NMS_1417.
  2-Octaprenyl-6-methoxy-1,4-benzoquinone <=> 2-Octaprenyl-3-methyl-6-methoxy-1,4-benzoquinone. 2-Octaprenyl-6-methoxy-1,4-benzoquinone + S-Adenosyl-L-methionine <=> 2-Octaprenyl-3-methyl-6-methoxy-1,4-benzoquinone + S-Adenosyl-L-homocysteine (R04990). Catalysed by demethylmenaquinone methyltransferase / 2-methoxy-6-polyprenyl-1,4-benzoquinol methylase: NMS_1306.
  (S)-3-Methyl-2-oxopentanoic acid + Enzyme N6-(lipoyl)lysine <=> [Dihydrolipoyllysine-residue (2-methylpropanoyl)transferase] S-(2-methylbutanoyl)dihydrolipoyllysine + CO2 (R04225, EC 1.2.4.4). Catalysed by 2-oxoisovalerate dehydrogenase E1 component: NMS_2308.
  Prephytoene diphosphate <=> all-trans-Phytoene + Diphosphate (R07270, EC 2.5.1.32). Catalysed by 15-cis-phytoene synthase: NMS_0119.

Modules complete in this genome:
  Lysine biosynthesis, DAP aminotransferase pathway, aspartate => lysine (M00527)
  Tryptophan biosynthesis, chorismate => tryptophan (M00023)
  C10-C20 isoprenoid biosynthesis, bacteria (M00364)
  Histidine biosynthesis, PRPP => histidine (M00026)
  Heme biosynthesis, plants and bacteria, glutamate => heme (M00121)
  Lycopene biosynthesis, geranylgeranyl-PP => lycopene (M00097)
  dTDP-L-Rha biosynthesis, Glc-1P => dTDP-L-Rha (M00793)
  Zeaxanthin biosynthesis, lycopene => beta-carotene => zeaxanthin (M01045)
